Retinol metabolism in Xanthomonas campestris pv. campestris (strain ATCC 33913 / NCPPB 528 / LMG 568)
Subsystem of Path2Models BMID000000141960, a genome-scale metabolic model of Xanthomonas campestris pv. campestris (strain ATCC 33913 / NCPPB 528 / LMG 568). It holds 3 reactions and 6 genes.
The model assigns no subsystems; reactions are grouped by the KEGG pathway of their KEGG reaction, so a group may be only a fragment of its pathway. Arrows are two-way because the pipeline did not curate directions.

- H(+) + NADH(2-) + retinal ⇌ all-trans-retinol + NAD(+) in the intracellular. retinol:NAD+ oxidoreductase (EC 1.1.1.1, 1.1.1.105), encoded by XCC3389 or XCC3475.
- H(+) + retinal + NADPH ⇌ all-trans-retinol + NADP(+) in the intracellular. retinol: NADP+ oxidoreductase (EC 1.1.1.-, 1.1.1.105, 1.1.1.300), encoded by XCC3389 or XCC3475.
- H2O + all-trans-retinyl palmitate ⇌ H(+) + palmitate + all-trans-retinol in the intracellular. retinyl-palmitate palmitohydrolase (EC 3.1.1.-, 3.1.1.1, 3.1.1.13, 3.1.1.21, 3.1.1.3, 3.1.1.64), encoded by MetaCyc_GIXZ_143_MONOMER or MetaCyc_GIXZ_2283_MONOMER or MetaCyc_GIXZ_3162_MONOMER or MetaCyc_GIXZ_3512_MONOMER.

Genes: XCC3389, XCC3475, MetaCyc_GIXZ_143_MONOMER, MetaCyc_GIXZ_2283_MONOMER, MetaCyc_GIXZ_3162_MONOMER, MetaCyc_GIXZ_3512_MONOMER